One subsystem of filtered-Reactions.tbl (DriesClose/Validation-PaRMMoSaHN), a genome-scale metabolic model of an organism or community that the file does not name: 15 reactions and 9 genes.

reaction | equation | compartment | EC | gene rule | PMID
5-Methyltetrahydrofolate:L-homocysteine S-methyltransferase | Homocysteine + 5-Methyltetrahydrofolate => L-Methionine + Tetrahydrofolate | cytosol | 2.1.1.13 | BCPNCO_03130 | -
5,6,7,8-Tetrahydrofolate:NAD+ oxidoreductase | NAD + Tetrahydrofolate <=> H+ + NADH + Dihydrofolate | cytosol | 1.5.1.3, 1.5.1.4 | BCPNCO_02905 or BCPNCO_03100 or BCPNCO_07075 or BCPNCO_17505 | -
5,6,7,8-Tetrahydrofolate:NADP+ oxidoreductase | NADP + Tetrahydrofolate <=> H+ + NADPH + Dihydrofolate | cytosol | 1.5.1.3, 1.5.1.4 | BCPNCO_02905 or BCPNCO_03100 or BCPNCO_07075 or BCPNCO_17505 | -
Dihydrofolate:NAD+ oxidoreductase | NAD + Dihydrofolate <=> H+ + NADH + Folate | cytosol | 1.5.1.3, 1.5.1.4 | BCPNCO_02905 or BCPNCO_03100 or BCPNCO_07075 or BCPNCO_17505 | -
Dihydrofolate:NADP+ oxidoreductase | H+ + NADPH + Folate => NADP + Dihydrofolate | cytosol | 1.5.1.3, 1.5.1.4 | BCPNCO_02905 or BCPNCO_03100 or BCPNCO_07075 or BCPNCO_17505 | -
5,6,7,8-tetrahydrofolate:NADP+ oxidoreductase | 2 H+ + 2 NADPH + Folate => 2 NADP + Tetrahydrofolate | cytosol | 1.5.1.3, 1.5.1.4 | BCPNCO_02905 or BCPNCO_03100 or BCPNCO_07075 or BCPNCO_17505 | -
Formate:tetrahydrofolate ligase (ADP-forming) | ATP + Formate + Tetrahydrofolate => Phosphate + ADP + 10-Formyltetrahydrofolate | cytosol | 6.3.4.3 | BCPNCO_16350 | -
5,10-Methenyltetrahydrofolate 5-hydrolase(decyclizing) | H2O + 5-10-Methenyltetrahydrofolate <=> H+ + 10-Formyltetrahydrofolate | cytosol | 3.5.4.9 | BCPNCO_10700 | -
5,10-Methylenetetrahydrofolate:glycine hydroxymethyltransferase | H2O + Glycine + 5-10-Methylenetetrahydrofolate <=> L-Serine + Tetrahydrofolate | cytosol | 2.1.2.1 | BCPNCO_11595 | -
5,10-methylenetetrahydromethanopterin:glycine hydroxymethyltransferase | L-Serine + H4MPT => H2O + Glycine + 5,10-Methylenetetrahydromethanopterin | cytosol | 2.1.2.1 | BCPNCO_11595 | -
TMDSf | 5-10-Methylenetetrahydrofolate + dUMP + FMNH2 <=> H+ + FMN + Tetrahydrofolate + dTMP | cytosol | 2.1.1.45 | BCPNCO_15345 | -
5,6,7,8-Tetrahydrofolate:NAD+ oxidoreductase | 2 H+ + 2 NADH + Folate => 2 NAD + Tetrahydrofolate | cytosol | 1.5.1.3, 1.5.1.4 | BCPNCO_02905 or BCPNCO_03100 or BCPNCO_07075 or BCPNCO_17505 | -
5,10-methylenetetrahydrofolate:NADP+ oxidoreductase | NADP + 5-10-Methylenetetrahydrofolate <=> NADPH + 5-10-Methenyltetrahydrofolate | cytosol | 1.5.1.5 | BCPNCO_10700 | -
5,10-Methylenetetrahydrofolate:dUMP C-methyltransferase | 5-10-Methylenetetrahydrofolate + dUMP => Dihydrofolate + dTMP | cytosol | 2.1.1.45 | BCPNCO_15345 | -
5-methyltetrahydropteroyltri-L-glutamate:L-selenohomocysteine Se-methyltransferase | Selenohomocysteine + 5-Methyltetrahydropteroyltri-L-glutamate <=> Selenomethionine + Tetrahydropteroyltri-L-glutamate | cytosol | 2.1.1.13 | BCPNCO_03130 | -

Genes: BCPNCO_02905, BCPNCO_03100, BCPNCO_07075, BCPNCO_17505, BCPNCO_16350, BCPNCO_11595, BCPNCO_03130, BCPNCO_10700, BCPNCO_15345

Subsystem: folate transformations II